One subsystem of AGORA2 Salmonella enterica subsp enterica serovar Typhi str BL196, a genome-scale metabolic model of Salmonella enterica subsp enterica serovar Typhi str BL196, version 2.01: 15 reactions and 17 genes.

- D-ribulose 5-phosphate(2-) => 3,4-dihydroxy-2-butanone 4-phosphate + Formate + H+ in the cytosol. 3,4-Dihydroxy-2-butanone-4-phosphate synthase (EC 4.1.99.12), encoded by 1156917.3.4030_6.peg.
- 4-(1-D-Ribitylamino)-5-aminouracil + 3,4-dihydroxy-2-butanone 4-phosphate => 6,7-Dimethyl-8-(1-D-ribityl)lumazine + 2 H2O + phosphate in the cytosol. riboflavin synthase (EC 2.5.1.9), encoded by 1156917.3.2910_8.peg.
- 2 6,7-Dimethyl-8-(1-D-ribityl)lumazine => 4-(1-D-Ribitylamino)-5-aminouracil + Riboflavin in the cytosol. riboflavin synthase (EC 2.5.1.9), encoded by 1156917.3.3158_10.peg.
- CTP + Riboflavin <=> CDP + FMN + H+ in the cytosol. CTP:riboflavin 5-phosphotransferase, encoded by WP_000706461.1.
- FMN + H2O => phosphate + Riboflavin in the cytosol. Acid Phosphatase (FMN) (EC 3.1.3.2), encoded by WP_000985571.1 or WP_000217910.1.
- ATP + Riboflavin => ADP + FMN + H+ in the cytosol. Riboflavin Kinase (EC 2.7.1.26), encoded by 1156917.3.845_19_17.peg.
- ATP + FMN + H+ => FAD + Diphosphate in the cytosol. FMN Adenylyltransferase (EC 2.7.7.2), encoded by 1156917.3.845_19_17.peg.
- 2,5-Diamino-6-(ribosylamino)-4-(3H)-pyrimidinone 5-phosphate + H2O + H+ => 5-Amino-6-(5-phosphoribosylamino)uracil + Ammonium in the cytosol. diaminohydroxyphosphoribosylaminopryrimidine deaminase (25drapp) (EC 3.5.4.26), encoded by 1156917.3.2911_2_5.peg.
- 5-Amino-6-(5-phosphoribosylamino)uracil + H+ + NADPH => 5-Amino-6-(5-phosphoribitylamino)uracil + NADP+ in the cytosol. 5-amino-6-(5-phosphoribosylamino)uracil reductase (EC 1.1.1.193), encoded by 1156917.3.2911_2_5.peg.
- 5-Amino-6-(5-phosphoribitylamino)uracil + H2O => 4-(1-D-Ribitylamino)-5-aminouracil + phosphate in the cytosol. pyrimidine phosphatase (EC 3.1.3.-), encoded by WP_000840119.1.
- 4 Fe2+ + 4 H+ + O2 => 4 Fe3+ + 2 H2O in the cytosol. Ferroxidase (EC 1.16.3.1), encoded by STBL196_RS0100645.
- GTP + 3 H2O => 2,5-Diamino-6-hydroxy-4-(5-phosphoribosylamino)-pyrimidine + Formate + 2 H+ + Diphosphate in the cytosol. GTP cyclohydrolase II (EC 3.5.4.25), encoded by 1156917.3.4696.peg.
- 2,5-Diamino-6-hydroxy-4-(5-phosphoribosylamino)-pyrimidine + H2O + H+ => 5-Amino-6-(5-phosphoribosylamino)uracil + Ammonium in the cytosol. diaminohydroxyphosphoribosylaminopyrimidine deaminase (EC 3.5.4.26), encoded by STBL196_RS0114440 and STBL196_RS0114440.
- ATP + GTP => AMP + Guanosine 3-diphosphate 5-triphosphate + H+ in the cytosol. GTP diphosphokinase (EC 2.7.6.5), encoded by STBL196_RS0102400 or STBL196_RS0101905.
- H2O + NMN => phosphate + N-Ribosylnicotinamide in the cytosol. 5-Nucleotidase (dTMP) (EC 3.1.3.35, 3.1.3.5, 3.1.3.89), encoded by (STBL196_RS0111190 or STBL196_RS0104045) or STBL196_RS0120305.

Subsystem: Vitamin B2 metabolism